A KEGG organism pathway
Organism: Candidatus Moanibacter tarae (Prokaryotes > Bacteria > Verrucomicrobiota > Moanibacter) (part 4 of 6)
The steps and any description are KEGG's general ones. This genome's genes are matched to them by orthology.

Reaction sequence 52
Step 5: L-Serine <=> Pyruvate. L-Serine <=> Pyruvate + Ammonia (R00220, EC 4.3.1.19). Catalysed by threonine dehydratase: tdcB (DF168_01460).

Reaction sequence 53 (genes listed for only part of it)
Step 1: AMP <=> IMP. Reaction R00181. No gene is listed for this step.
Step 2: IMP <=> Inosine. IMP + H2O <=> Inosine + Orthophosphate (R01126, EC 3.1.3.5). Catalysed by 5'/3'-nucleotidase: surE (DF168_01241).
Step 3: From the substrate of step 1: AMP <=> Adenosine. AMP + H2O <=> Adenosine + Orthophosphate (R00183, EC 3.1.3.5). Catalysed by 5'/3'-nucleotidase: surE.
Step 4: Adenosine <=> Inosine. Adenosine + H2O <=> Inosine + Ammonia (R01560, EC 3.5.4.4). Catalysed by adenosine deaminase: add2 (DF168_01097).
Step 5: Inosine <=> Hypoxanthine. Inosine + Orthophosphate <=> Hypoxanthine + alpha-D-Ribose 1-phosphate (R01863, EC 2.4.2.1). Catalysed by purine-nucleoside phosphorylase: punA (DF168_01844).
Step 6: Hypoxanthine <=> Xanthine. Reaction R01768 or R01769. No gene is listed for this step.
Step 7: Xanthine <=> Urate. Reaction R02103 or R02107. No gene is listed for this step.

Reaction sequence 54
Step 1: Dimethylallyl diphosphate + Isopentenyl diphosphate <=> Geranyl diphosphate. Dimethylallyl diphosphate + Isopentenyl diphosphate <=> Diphosphate + Geranyl diphosphate (R01658, EC 2.5.1.1). Catalysed by geranylgeranyl diphosphate synthase, type II: DF168_01511.
Step 2: Geranyl diphosphate + Isopentenyl diphosphate <=> trans,trans-Farnesyl diphosphate. Geranyl diphosphate + Isopentenyl diphosphate <=> Diphosphate + trans,trans-Farnesyl diphosphate (R02003, EC 2.5.1.10). Catalysed by geranylgeranyl diphosphate synthase, type II: DF168_01511.
Step 3: trans,trans-Farnesyl diphosphate + Isopentenyl diphosphate <=> Geranylgeranyl diphosphate. trans,trans-Farnesyl diphosphate + Isopentenyl diphosphate <=> Diphosphate + Geranylgeranyl diphosphate (R02061, EC 2.5.1.29). Catalysed by geranylgeranyl diphosphate synthase, type II: DF168_01511.

Reaction sequence 55 (genes listed for only part of it)
Step 1: L-Methionine <=> S-Adenosyl-L-methionine. Orthophosphate + Diphosphate + S-Adenosyl-L-methionine <=> ATP + L-Methionine + H2O (R00177, EC 2.5.1.6). Catalysed by S-adenosylmethionine synthetase: metK (DF168_00872).
Step 2: S-Adenosyl-L-methionine <=> S-Adenosyl-L-homocysteine. Reaction R04858. No gene is listed for this step.
Step 3: S-Adenosyl-L-homocysteine <=> L-Homocysteine. S-Adenosyl-L-homocysteine + H2O <=> Adenosine + L-Homocysteine (R00192, EC 3.13.2.1). Catalysed by adenosylhomocysteinase: ahcY (DF168_00871).
Step 4: L-Serine + L-Homocysteine <=> L-Cystathionine. L-Serine + L-Homocysteine <=> L-Cystathionine + H2O (R01290, EC 4.2.1.22). Catalysed by cystathionine beta-synthase: cbs (DF168_00139).

Reaction sequence 56 (genes listed for only part of it)
Step 1: D-Ribulose 5-phosphate <=> D-Arabinose 5-phosphate. D-Arabinose 5-phosphate <=> D-Ribulose 5-phosphate (R01530, EC 5.3.1.13). Catalysed by arabinose-5-phosphate isomerase: kdsD (DF168_01445).
Step 2: D-Arabinose 5-phosphate <=> 3-Deoxy-D-manno-octulosonate 8-phosphate. 3-Deoxy-D-manno-octulosonate 8-phosphate + Orthophosphate <=> Phosphoenolpyruvate + D-Arabinose 5-phosphate + H2O (R03254, EC 2.5.1.55). Catalysed by 2-dehydro-3-deoxyphosphooctonate aldolase (KDO 8-P synthase): kdsA (DF168_01446).
Step 3: 3-Deoxy-D-manno-octulosonate 8-phosphate <=> 3-Deoxy-D-manno-octulosonate. Reaction R03350. No gene is listed for this step.
Step 4: 3-Deoxy-D-manno-octulosonate <=> CMP-3-deoxy-D-manno-octulosonate. CTP + 3-Deoxy-D-manno-octulosonate <=> Diphosphate + CMP-3-deoxy-D-manno-octulosonate (R03351, EC 2.7.7.38). Catalysed by 3-deoxy-manno-octulosonate cytidylyltransferase (CMP-KDO synthetase): kdsB (DF168_01067).

Reaction sequence 57 (genes listed for only part of it)
Step 1: Sulfate <=> Adenylyl sulfate. ATP + Sulfate <=> Diphosphate + Adenylyl sulfate (R00529, EC 2.7.7.4). Catalysed by bifunctional enzyme CysN/CysC: cysNC (DF168_01294); sulfate adenylyltransferase subunit 2: cysD (DF168_01293); sulfate adenylyltransferase: sat_cysC (DF168_00807).
Step 2: Adenylyl sulfate <=> 3'-Phosphoadenylyl sulfate. ATP + Adenylyl sulfate <=> ADP + 3'-Phosphoadenylyl sulfate (R00509, EC 2.7.1.25). Catalysed by bifunctional enzyme CysN/CysC: cysNC.
Step 3: 3'-Phosphoadenylyl sulfate <=> Sulfite. Thioredoxin + 3'-Phosphoadenylyl sulfate <=> Thioredoxin disulfide + Sulfite + Adenosine 3',5'-bisphosphate (R02021, EC 1.8.4.8). Catalysed by phosphoadenosine phosphosulfate reductase: cysH (DF168_01033).
Step 4: Sulfite <=> Hydrogen sulfide. Reaction R00858 or R00859. No gene is listed for this step.

Reaction sequence 58 (genes listed for only part of it)
Step 1: Pyruvate <=> (R)-2-Methylmalate. Reaction R07399. No gene is listed for this step.
Step 2: (R)-2-Methylmalate <=> 2-Methylmaleate. (R)-2-Methylmalate <=> 2-Methylmaleate + H2O (R03896, EC 4.2.1.35). Catalysed by 3-isopropylmalate/(R)-2-methylmalate dehydratase large subunit: leuC; 3-isopropylmalate/(R)-2-methylmalate dehydratase small subunit: leuD.
Step 3: 2-Methylmaleate <=> D-erythro-3-Methylmalate. 2-Methylmaleate + H2O <=> D-erythro-3-Methylmalate (R03898, EC 4.2.1.35). Catalysed by 3-isopropylmalate/(R)-2-methylmalate dehydratase large subunit: leuC; 3-isopropylmalate/(R)-2-methylmalate dehydratase small subunit: leuD.
Step 4: D-erythro-3-Methylmalate <=> 2-Oxobutanoate. 2-Oxobutanoate + CO2 + NADH + H+ <=> D-erythro-3-Methylmalate + NAD+ (R00994, EC 1.1.1.85). Catalysed by 3-isopropylmalate dehydrogenase: leuB.

Reaction sequence 59 (genes listed for only part of it)
Step 1: Glycine + Lipoylprotein <=> [Protein]-S8-aminomethyldihydrolipoyllysine + CO2 (R03425, EC 1.4.4.2). Catalysed by glycine cleavage system P protein (glycine dehydrogenase): gcvP (DF168_01378).
Step 2: [Protein]-S8-aminomethyldihydrolipoyllysine + Tetrahydrofolate <=> Dihydrolipoylprotein + 5,10-Methylenetetrahydrofolate + Ammonia. Reaction R04125. No gene is listed for this step.
Step 3: Dihydrolipoylprotein <=> Lipoylprotein. Dihydrolipoylprotein + NAD+ <=> Lipoylprotein + NADH + H+ (R03815, EC 1.8.1.4). Catalysed by dihydrolipoyl dehydrogenase: DF168_01892.
Step 4: From the substrate of step 2: Glycine + Tetrahydrofolate <=> Ammonia + 5,10-Methylenetetrahydrofolate. Glycine + Tetrahydrofolate + NAD+ <=> 5,10-Methylenetetrahydrofolate + Ammonia + CO2 + NADH + H+ (R01221, EC 1.4.1.27). Catalysed by glycine cleavage system P protein (glycine dehydrogenase): gcvP; dihydrolipoyl dehydrogenase: DF168_01892; glycine cleavage system H protein: gcvH (DF168_02092).

Reaction sequence 60 (genes listed for only part of it)
Step 1: D-Galactose <=> alpha-D-Galactose (R10619, EC 5.1.3.3). Catalysed by aldose 1-epimerase: mro (DF168_02115).
Step 2: alpha-D-Galactose <=> alpha-D-Galactose 1-phosphate. ATP + alpha-D-Galactose <=> ADP + alpha-D-Galactose 1-phosphate (R01092, EC 2.7.1.6). Catalysed by galactokinase: galK (DF168_00815).
Step 3: alpha-D-Galactose 1-phosphate + UDP-glucose <=> UDP-alpha-D-galactose + D-Glucose 1-phosphate. Reaction R00955. No gene is listed for this step.
Step 4: UDP-alpha-D-galactose <=> UDP-glucose. UDP-glucose <=> UDP-alpha-D-galactose (R00291, EC 5.1.3.2). Catalysed by UDP-glucose 4-epimerase: galE (DF168_00425), wbgU_1 (DF168_00448).

Reaction sequence 61 (genes listed for only part of it)
Step 1: D-Glucose 1-phosphate <=> UDP-glucose. Reaction R00289 (gtaB), as in step 3 of reaction sequence 24.
Step 2: UDP-glucose <=> Amylose. Reaction R00292. No gene is listed for this step.
Step 3: From the substrate of step 1: D-Glucose 1-phosphate <=> ADP-glucose. ATP + D-Glucose 1-phosphate <=> Diphosphate + ADP-glucose (R00948, EC 2.7.7.27). Catalysed by glucose-1-phosphate adenylyltransferase: glgC (DF168_02082).
Step 4: ADP-glucose <=> Amylose. ADP-glucose + Amylose <=> ADP + Amylose (R02421, EC 2.4.1.21). Catalysed by starch synthase: glgA (DF168_01010).
Step 5: Amylose <=> Starch. Reaction R02110. No gene is listed for this step.

Reaction sequence 62 (genes listed for only part of it)
Step 1: Octanoyl-[acp] <=> [Lipoyl-carrier protein E2]-N6-octanoyl-L-lysine. Reaction R12427. No gene is listed for this step.
Step 2: [Lipoyl-carrier protein E2]-N6-octanoyl-L-lysine <=> Enzyme N6-(dihydrolipoyl)lysine. [Lipoyl-carrier protein E2]-N6-octanoyl-L-lysine + [Fe-S] cluster scaffold protein carrying a [4Fe-4S]2+ cluster + 2 S-Adenosyl-L-methionine + 2 Reduced [2Fe-2S] ferredoxin + 8 H+ <=> Enzyme N6-(dihydrolipoyl)lysine + [Fe-S] cluster scaffold protein + 2 Hydrogen sulfide + 4 Fe2+ + 2 L-Methionine + 2 5'-Deoxyadenosine + 2 Oxidized [2Fe-2S] ferredoxin (R12423, EC 2.8.1.8). Catalysed by lipoyl synthase: lipA (DF168_01603).
Step 3: From the substrate of step 1: Octanoyl-[acp] <=> [Glycine cleavage system H]-N6-octanoyl-L-lysine. Octanoyl-[acp] + Glycine cleavage system H <=> [Glycine cleavage system H]-N6-octanoyl-L-lysine + Acyl-carrier protein (R12428, EC 2.3.1.181). Catalysed by lipoyl(octanoyl) transferase: lipM (DF168_01122).
Step 4: [Glycine cleavage system H]-N6-octanoyl-L-lysine <=> Dihydrolipoylprotein. [Glycine cleavage system H]-N6-octanoyl-L-lysine + [Fe-S] cluster scaffold protein carrying a [4Fe-4S]2+ cluster + 2 S-Adenosyl-L-methionine + 2 Reduced [2Fe-2S] ferredoxin + 8 H+ <=> Dihydrolipoylprotein + [Fe-S] cluster scaffold protein + 2 Hydrogen sulfide + 4 Fe2+ + 2 L-Methionine + 2 5'-Deoxyadenosine + 2 Oxidized [2Fe-2S] ferredoxin (R12424, EC 2.8.1.8). Catalysed by lipoyl synthase: lipA.

Reaction sequence 63 (genes listed for only part of it)
Step 1: 5-(2-Hydroxyethyl)-4-methylthiazole <=> 4-Methyl-5-(2-phosphooxyethyl)thiazole. Reaction R04448. No gene is listed for this step.
Step 2: New starting compound: 4-Amino-5-hydroxymethyl-2-methylpyrimidine <=> 4-Amino-2-methyl-5-(phosphooxymethyl)pyrimidine. ATP + 4-Amino-5-hydroxymethyl-2-methylpyrimidine <=> ADP + 4-Amino-2-methyl-5-(phosphooxymethyl)pyrimidine (R03471, EC 2.7.1.49). Catalysed by hydroxymethylpyrimidine/phosphomethylpyrimidine kinase: thiD.
Step 3: 4-Amino-2-methyl-5-(phosphooxymethyl)pyrimidine <=> 4-Amino-5-hydroxymethyl-2-methylpyrimidine diphosphate. Reaction R04509 (thiD), as in step 7 of reaction sequence 47.
Step 4: 4-Amino-5-hydroxymethyl-2-methylpyrimidine diphosphate + 4-Methyl-5-(2-phosphooxyethyl)thiazole <=> Thiamin monophosphate. 4-Amino-5-hydroxymethyl-2-methylpyrimidine diphosphate + 4-Methyl-5-(2-phosphooxyethyl)thiazole <=> Diphosphate + Thiamin monophosphate (R03223, EC 2.5.1.3). Catalysed by thiamine-phosphate pyrophosphorylase: thiE.

Reaction sequence 64 (genes listed for only part of it)
Step 1: Sedoheptulose 7-phosphate <=> D-glycero-alpha-D-manno-Heptose 7-phosphate (R09769, EC 5.3.1.28). Catalysed by D-sedoheptulose 7-phosphate isomerase: gmhA1.
Step 2: D-glycero-alpha-D-manno-Heptose 7-phosphate <=> D-glycero-alpha-D-manno-Heptose 1,7-bisphosphate. D-glycero-alpha-D-manno-Heptose 7-phosphate + ATP <=> D-glycero-alpha-D-manno-Heptose 1,7-bisphosphate + ADP (R09770, EC 2.7.1.168). Catalysed by D-glycero-alpha-D-manno-heptose-7-phosphate kinase: hddA (DF168_01773).
Step 3: D-glycero-alpha-D-manno-Heptose 1,7-bisphosphate <=> D-glycero-alpha-D-manno-Heptose 1-phosphate. D-glycero-alpha-D-manno-Heptose 1,7-bisphosphate + H2O <=> D-glycero-alpha-D-manno-Heptose 1-phosphate + Orthophosphate (R09771, EC 3.1.3.83). Catalysed by D-glycero-D-manno-heptose 1,7-bisphosphate phosphatase: gmhB.
Step 4: D-glycero-alpha-D-manno-Heptose 1-phosphate <=> GDP-D-glycero-alpha-D-manno-heptose. Reaction R09772. No gene is listed for this step.

Reaction sequence 65 (genes listed for only part of it)
Step 1: D-Fructose 6-phosphate <=> D-Mannose 6-phosphate. D-Mannose 6-phosphate <=> D-Fructose 6-phosphate (R00772, EC 5.3.1.8). Catalysed by mannose-6-phosphate isomerase: gmuF (DF168_01948).
Step 2: D-Mannose 6-phosphate <=> D-Mannose 1-phosphate. Reaction R01818. No gene is listed for this step.
Step 3: D-Mannose 1-phosphate <=> GDP-mannose. GTP + D-Mannose 1-phosphate <=> Diphosphate + GDP-mannose (R00885, EC 2.7.7.13). Catalysed by mannose-1-phosphate guanylyltransferase: cugP (DF168_00224); mannose-1-phosphate guanylyltransferase: algA (DF168_00160).
Step 4: GDP-mannose <=> GDP-4-dehydro-6-deoxy-D-mannose. Reaction R00888 (gmd_1, gmd_2), as in step 1 of reaction sequence 27.
Step 5: GDP-4-dehydro-6-deoxy-D-mannose <=> GDP-4-amino-4,6-dideoxy-alpha-D-mannose. Reaction R10460. No gene is listed for this step.

Reaction sequence 66 (genes listed for only part of it)
Step 1: L-Arginine <=> Agmatine. Reaction R00566. No gene is listed for this step.
Step 2: Agmatine <=> Putrescine. Reaction R01157. No gene is listed for this step.
Step 3: New starting compound: S-Adenosyl-L-methionine <=> S-Adenosylmethioninamine. S-Adenosyl-L-methionine + H+ <=> S-Adenosylmethioninamine + CO2 (R00178, EC 4.1.1.50). Catalysed by S-adenosylmethionine decarboxylase: speH (DF168_01964).
Step 4: S-Adenosylmethioninamine + Putrescine <=> Spermidine. S-Adenosylmethioninamine + Putrescine <=> 5'-Methylthioadenosine + Spermidine (R01920, EC 2.5.1.16). Catalysed by spermidine synthase: speE (DF168_01957).

Reaction sequence 67 (genes listed for only part of it)
Step 1: GMP <=> Guanosine. GMP + H2O <=> Guanosine + Orthophosphate (R01227, EC 3.1.3.5). Catalysed by 5'/3'-nucleotidase: surE.
Step 2: Guanosine <=> Guanine. Guanosine + Orthophosphate <=> Guanine + alpha-D-Ribose 1-phosphate (R02147, EC 2.4.2.1). Catalysed by purine-nucleoside phosphorylase: punA.
Step 3: Guanine <=> Xanthine. Reaction R01676. No gene is listed for this step.
Step 4: Xanthine <=> Urate. Reaction R02103 or R02107. No gene is listed for this step.

Further reactions
* 3-Oxohexanoyl-CoA <=> Butanoyl-CoA + Acetyl-CoA. Acetyl-CoA + Butanoyl-CoA <=> CoA + 3-Oxohexanoyl-CoA (R01177, EC 2.3.1.9). Catalysed by acetyl-CoA C-acetyltransferase: fadI (DF168_01244).
* Acetoacetyl-CoA <=> Acetyl-CoA. 2 Acetyl-CoA <=> CoA + Acetoacetyl-CoA (R00238, EC 2.3.1.9). Catalysed by acetyl-CoA C-acetyltransferase: fadI.
* Acetyl-CoA <=> Malonyl-CoA. ATP + Acetyl-CoA + HCO3- <=> ADP + Orthophosphate + Malonyl-CoA (R00742, EC 6.4.1.2). Catalysed by acetyl-CoA carboxylase, biotin carboxylase subunit: accC (DF168_01940); acetyl-CoA carboxylase carboxyl transferase subunit alpha: accA (DF168_02272); acetyl-CoA carboxylase carboxyl transferase subunit beta: accD (DF168_00164); acetyl-CoA carboxylase biotin carboxyl carrier protein: accB (DF168_01939).
* trans,trans-Farnesyl diphosphate <=> Presqualene diphosphate. 2 trans,trans-Farnesyl diphosphate <=> Diphosphate + Presqualene diphosphate (R00702, EC 2.5.1.96). Catalysed by 4,4'-diapophytoene synthase: crtB (DF168_00500).
* 2-Hydroxy-2,4-pentadienoate <=> 4-Hydroxy-2-oxopentanoate. 2-Hydroxy-2,4-pentadienoate + H2O <=> 4-Hydroxy-2-oxopentanoate (R02601, EC 4.2.1.80). Catalysed by 2-keto-4-pentenoate hydratase: hpcG_1 (DF168_01384).
* 4-Hydroxy-2-oxopentanoate <=> Pyruvate + Acetaldehyde. Acetaldehyde + Pyruvate <=> 4-Hydroxy-2-oxopentanoate (R00750, EC 4.1.3.39). Catalysed by 4-hydroxy 2-oxovalerate aldolase: DF168_00939.
* 2-Oxoglutarate <=> L-Glutamate. L-Glutamate + NADP+ + H2O <=> 2-Oxoglutarate + Ammonia + NADPH + H+ (R00248, EC 1.4.1.13). Catalysed by glutamate synthase (NADPH) small chain: gltD (DF168_02011).
* L-threo-3-Methylaspartate <=> Mesaconate. L-threo-3-Methylaspartate <=> Mesaconate + Ammonia (R03696, EC 4.3.1.2). Catalysed by methylaspartate ammonia-lyase: DF168_01552.
* 5'-Methylthioadenosine <=> 5-Methylthio-D-ribose. 5'-Methylthioadenosine + H2O <=> Adenine + 5-Methylthio-D-ribose (R01401, EC 3.2.2.9). Catalysed by adenosylhomocysteine nucleosidase: mtnN (DF168_01364).
* 5'-Methylthioadenosine <=> S-Methyl-5-thio-D-ribose 1-phosphate. 5'-Methylthioadenosine + Orthophosphate <=> Adenine + S-Methyl-5-thio-D-ribose 1-phosphate (R01402, EC 2.4.2.28). Catalysed by 5'-methylthioadenosine phosphorylase: mtnP (DF168_00287).
* S-Methyl-5-thio-D-ribose 1-phosphate <=> S-Methyl-5-thio-D-ribulose 1-phosphate (R04420, EC 5.3.1.23). Catalysed by methylthioribose-1-phosphate isomerase: mtnA (DF168_00810).
* 5-Oxopentanoate <=> Glutarate. 5-Oxopentanoate + NAD+ + H2O <=> Glutarate + NADH + H+ (R02401, EC 1.2.1.20). Catalysed by succinate-semialdehyde dehydrogenase / glutarate-semialdehyde dehydrogenase: davD (DF168_00226).
* (S)-2-Hydroxyglutarate <=> 2-Oxoglutarate. (S)-2-Hydroxyglutarate + Quinone <=> 2-Oxoglutarate + Hydroquinone (R12217, EC 1.1.5.13). Catalysed by (S)-2-hydroxyglutarate dehydrogenase: lhgO (DF168_01334).
* L-2-Aminoadipate <=> 2-Oxoadipate. L-2-Aminoadipate + 2-Oxoglutarate <=> 2-Oxoadipate + L-Glutamate (R01939, EC 2.6.1.39). Catalysed by 2-aminoadipate transaminase: lysN_1 (DF168_01455), lysN_2 (DF168_01496).
* L-Serine <=> Hydroxypyruvate. L-Serine + Glyoxylate <=> Hydroxypyruvate + Glycine (R00588, EC 2.6.1.45). Catalysed by alanine-glyoxylate transaminase / serine-glyoxylate transaminase / serine-pyruvate transaminase: sgaA (DF168_00222), pucG (DF168_00649).
* Hydroxypyruvate <=> D-Glycerate. D-Glycerate + NAD+ <=> Hydroxypyruvate + NADH + H+ (R01388, EC 1.1.1.26). Catalysed by glyoxylate reductase: ghrB_2 (DF168_01045), ghrB_3 (DF168_01190).
* D-Glycerate <=> 2-Phospho-D-glycerate. D-Glycerate + ATP <=> 2-Phospho-D-glycerate + ADP (R08572, EC 2.7.1.165). Catalysed by glycerate 2-kinase: garK (DF168_02069).
* Glycolate + Oxygen <=> Glyoxylate + Hydrogen peroxide (R00475, EC 1.1.3.15). Catalysed by glycolate dehydrogenase FAD-linked subunit: DF168_01900; glycolate dehydrogenase FAD-binding subunit: DF168_01899; glycolate dehydrogenase iron-sulfur subunit: lutA (DF168_01898).
* Glyoxylate + L-Glutamate <=> 2-Oxoglutarate + Glycine. Glycine + 2-Oxoglutarate <=> Glyoxylate + L-Glutamate (R00372, EC 2.6.1.44, 2.6.1.-). Catalysed by alanine-glyoxylate transaminase / serine-glyoxylate transaminase / serine-pyruvate transaminase: sgaA, pucG; 2-aminoadipate transaminase: lysN_1, lysN_2.
* Glyoxylate <=> Glycine. L-Alanine + Glyoxylate <=> Pyruvate + Glycine (R00369, EC 2.6.1.44, 2.6.1.-). Catalysed by alanine-glyoxylate transaminase / serine-glyoxylate transaminase / serine-pyruvate transaminase: sgaA, pucG; 2-aminoadipate transaminase: lysN_1, lysN_2.
* Uridine <=> alpha-D-Ribose 1-phosphate. Uridine + Orthophosphate <=> Uracil + alpha-D-Ribose 1-phosphate (R01876, EC 2.4.2.2, 2.4.2.3). Catalysed by pyrimidine-nucleoside phosphorylase: pdp (DF168_01369); uridine phosphorylase: udp (DF168_01956).
* D-Ribulose 1-phosphate <=> Glycerone phosphate. D-Ribulose 1-phosphate <=> Glycerone phosphate + Glycolaldehyde (R12696, EC 4.1.2.17). Catalysed by L-fuculose-phosphate aldolase: otnC (DF168_01884).
* 2-Methoxy-6-all-trans-polyprenyl-1,4-benzoquinol <=> 5-Methoxy-2-methyl-3-(all-trans-polyprenyl)benzene-1,4-diol. S-Adenosyl-L-methionine + 2-Methoxy-6-all-trans-polyprenyl-1,4-benzoquinol <=> S-Adenosyl-L-homocysteine + 5-Methoxy-2-methyl-3-(all-trans-polyprenyl)benzene-1,4-diol (R09737, EC 2.1.1.201). Catalysed by demethylmenaquinone methyltransferase / 2-methoxy-6-polyprenyl-1,4-benzoquinol methylase: ubiE.
* Xylitol <=> D-Xylulose. Xylitol + NAD+ <=> D-Xylulose + NADH + H+ (R01896, EC 1.1.1.14). Catalysed by L-iditol 2-dehydrogenase: gutB_2 (DF168_02058).
* D-Xylulose <=> D-Xylulose 5-phosphate. ATP + D-Xylulose <=> ADP + D-Xylulose 5-phosphate (R01639, EC 2.7.1.17). Catalysed by xylulokinase: xylB (DF168_00461).
* Cob(II)yrinate a,c diamide <=> Adenosyl cobyrinate a,c diamide. 2 ATP + 2 Cob(II)yrinate a,c diamide + [Reduced NADPH---hemoprotein reductase] <=> 2 Triphosphate + 2 Adenosyl cobyrinate a,c diamide + [Oxidized NADPH---hemoprotein reductase] (R12184, EC 2.5.1.17). Catalysed by cob(I)alamin adenosyltransferase: yvqK (DF168_00436).
* trans-Cinnamate <=> cis-3-(3-Carboxyethenyl)-3,5-cyclohexadiene-1,2-diol. trans-Cinnamate + Oxygen + NADH + H+ <=> cis-3-(3-Carboxyethenyl)-3,5-cyclohexadiene-1,2-diol + NAD+ (R06783, EC 1.14.12.19). Catalysed by 3-phenylpropionate/trans-cinnamate dioxygenase ferredoxin component: bphA3 (DF168_01914).
* Glycine <=> Iminoglycine. Glycine + Oxygen <=> Iminoglycine + Hydrogen peroxide (R07463, EC 1.4.3.19). Catalysed by glycine oxidase: thiO_1 (DF168_00389).
* L-Leucine <=> 4-Methyl-2-oxopentanoate. L-Leucine + 2-Oxoglutarate <=> 4-Methyl-2-oxopentanoate + L-Glutamate (R01090, EC 2.6.1.42). Catalysed by branched-chain amino acid aminotransferase: ilvE_1, ilvE_2, ilvE_3.
* 4-Methyl-2-oxopentanoate + Thiamin diphosphate <=> 3-Methyl-1-hydroxybutyl-ThPP + CO2 (R07601, EC 1.2.4.4). Catalysed by 2-oxoisovalerate dehydrogenase E1 component: bfmBAB (DF168_01317).
* 3-Methyl-1-hydroxybutyl-ThPP + Enzyme N6-(lipoyl)lysine <=> [Dihydrolipoyllysine-residue (2-methylpropanoyl)transferase] S-(3-methylbutanoyl)dihydrolipoyllysine + Thiamin diphosphate (R07602, EC 1.2.4.4). Catalysed by 2-oxoisovalerate dehydrogenase E1 component: bfmBAB.
* L-Galactose <=> L-Galactono-1,4-lactone. L-Galactose + NAD+ <=> L-Galactono-1,4-lactone + NADH + H+ (R07675, EC 1.1.1.122). Catalysed by D-threo-aldose 1-dehydrogenase: iolS_1 (DF168_00002), fdh_1 (DF168_00386), pld1_1 (DF168_00657), fdh_2 (DF168_01305), pld1_2 (DF168_01325), pld1_3 (DF168_01638).
* 1-Deoxypentalenate <=> 1-Deoxy-11beta-hydroxypentalenate. 1-Deoxypentalenate + 2-Oxoglutarate + Oxygen <=> 1-Deoxy-11beta-hydroxypentalenate + Succinate + CO2 (R10157, EC 1.14.11.35). Catalysed by 1-deoxypentalenic acid 11beta-hydroxylase: DF168_00397, ptlH_4 (DF168_01555).
* N-Acetyl-L-citrulline <=> L-Citrulline. N-Acetyl-L-citrulline + H2O <=> Acetate + L-Citrulline (R09107, EC 3.5.1.16). Catalysed by acetylornithine deacetylase: argE_1, argE_2.
* Anthraniloyl-CoA <=> 2-Methylquinolin-4-ol. Anthraniloyl-CoA + 2 Malonyl-CoA <=> 2-Methylquinolin-4-ol + 3 CO2 + 3 CoA (R12049, EC 2.3.1.-). Catalysed by acyl carrier protein: acpP (DF168_01890).
* Indoleglycerol phosphate <=> Indole. Indoleglycerol phosphate <=> Indole + D-Glyceraldehyde 3-phosphate (R02340, EC 4.2.1.20). Catalysed by tryptophan synthase alpha chain: trpA; tryptophan synthase beta chain: trpB.
* 7-Cyano-7-carbaguanine <=> 7-Aminomethyl-7-carbaguanine. 7-Aminomethyl-7-carbaguanine + 2 NADP+ <=> 7-Cyano-7-carbaguanine + 2 NADPH + 2 H+ (R07605, EC 1.7.1.13). Catalysed by 7-cyano-7-deazaguanine reductase: queF (DF168_02157).
* Acetate <=> Acetyl-CoA. ATP + Acetate + CoA <=> AMP + Diphosphate + Acetyl-CoA (R00235, EC 6.2.1.1). Catalysed by acetyl-CoA synthetase: acsA (DF168_01144), acs (DF168_01243).
* L-Gulonate <=> L-Gulono-1,4-lactone. L-Gulono-1,4-lactone + H2O <=> L-Gulonate (R02933, EC 3.1.1.17). Catalysed by gluconolactonase: gnl_1 (DF168_00621), gnl_2 (DF168_00793).
* 5,10-Methylenetetrahydrofolate <=> 5-Methyltetrahydrofolate. 5-Methyltetrahydrofolate + NAD+ <=> 5,10-Methylenetetrahydrofolate + NADH + H+ (R07168, EC 1.5.1.54). Catalysed by methylenetetrahydrofolate reductase (NADH): yitJ_2 (DF168_00926).
* D-Galactonate <=> 2-Dehydro-3-deoxy-D-galactonate. D-Galactonate <=> 2-Dehydro-3-deoxy-D-galactonate + H2O (R03033, EC 4.2.1.6). Catalysed by galactonate dehydratase: dgoD_1 (DF168_00084), dgoD_2 (DF168_00208), dgoD_3 (DF168_00387), DF168_00390, dgoD_4 (DF168_00410), DF168_00418, dgoD_5 (DF168_00476), gci_7 (DF168_00682), dgoD_7 (DF168_00703), dgoD_8 (DF168_00704), dgoD_10 (DF168_00970), gci_9 (DF168_01077), dgoD_11 (DF168_01174), dgoD_12 (DF168_01252), dgoD_14 (DF168_01310), gci_13 (DF168_01671), dgoD_15 (DF168_01850), DF168_02182.
* (S)-Malate <=> Glyoxylate. (S)-Malate + CoA <=> Acetyl-CoA + H2O + Glyoxylate (R00472, EC 2.3.3.9). Catalysed by malate synthase: glcB (DF168_01081).
* Pimeloyl-[acyl-carrier protein] <=> 8-Amino-7-oxononanoate. Pimeloyl-[acyl-carrier protein] + L-Alanine <=> 8-Amino-7-oxononanoate + Acyl-carrier protein + CO2 (R10124, EC 2.3.1.47). Catalysed by 8-amino-7-oxononanoate synthase: pigH (DF168_02279).
* Pimeloyl-CoA <=> 8-Amino-7-oxononanoate. Pimeloyl-CoA + L-Alanine <=> 8-Amino-7-oxononanoate + CoA + CO2 (R03210, EC 2.3.1.47). Catalysed by 8-amino-7-oxononanoate synthase: pigH.
* L-Threonine <=> 2-Oxobutanoate. L-Threonine <=> 2-Oxobutanoate + Ammonia (R00996, EC 4.3.1.19). Catalysed by threonine dehydratase: tdcB.
* S-Adenosyl-L-homocysteine <=> S-Ribosyl-L-homocysteine. S-Adenosyl-L-homocysteine + H2O <=> S-Ribosyl-L-homocysteine + Adenine (R00194, EC 3.2.2.9). Catalysed by adenosylhomocysteine nucleosidase: mtnN.
* Ammonia <=> L-Glutamine. ATP + L-Glutamate + Ammonia <=> ADP + Orthophosphate + L-Glutamine (R00253, EC 6.3.1.2). Catalysed by glutamine synthetase: DF168_02100, glnA (DF168_02208).
* (2R)-3-Sulfolactate <=> 3-Sulfopyruvate. (2R)-3-Sulfolactate + NAD+ <=> 3-Sulfopyruvate + NADH + H+ (R07136, EC 1.1.1.337, 1.1.1.37). Catalysed by malate dehydrogenase: mdh_2; L-2-hydroxycarboxylate dehydrogenase (NAD+): yjmC_4 (DF168_01575).
* D-Mannonate <=> 2-Dehydro-3-deoxy-D-gluconate. D-Mannonate <=> 2-Dehydro-3-deoxy-D-gluconate + H2O (R05606, EC 4.2.1.8). Catalysed by mannonate dehydratase: uxuA_1 (DF168_00121), uxuA_2 (DF168_00199), uxuA_3 (DF168_00363), uxuA_4 (DF168_00403), uxuA_5 (DF168_00412), uxuA_6 (DF168_00417), uxuA_7 (DF168_00656), uxuA_8 (DF168_00684), uxuA_9 (DF168_00730), uxuA_10 (DF168_00746), uxuA_11 (DF168_00747), uxuA_12 (DF168_01182), uxuA_13 (DF168_01193), uxuA_15 (DF168_01739), uxuA_16 (DF168_01747); mannonate dehydratase: DF168_00965.
* L-Tyrosine <=> 3-(4-Hydroxyphenyl)pyruvate. L-Tyrosine + 2-Oxoglutarate <=> 3-(4-Hydroxyphenyl)pyruvate + L-Glutamate (R00734, EC 2.6.1.9). Catalysed by histidinol-phosphate aminotransferase: hisC_1, hisC_2.
* 3-Oxopropanoate <=> Acetyl-CoA. 3-Oxopropanoate + CoA + NAD+ <=> Acetyl-CoA + CO2 + NADH + H+ (R00705, EC 1.2.1.18, 1.2.1.27). Catalysed by malonate-semialdehyde dehydrogenase (acetylating) / methylmalonate-semialdehyde dehydrogenase: mmsA (DF168_01802).
* 3-Oxopropanoate <=> Acetyl-CoA. 3-Oxopropanoate + CoA + NADP+ <=> Acetyl-CoA + CO2 + NADPH + H+ (R00706, EC 1.2.1.18). Catalysed by malonate-semialdehyde dehydrogenase (acetylating) / methylmalonate-semialdehyde dehydrogenase: mmsA.
* Acetoacetate <=> (R)-3-Hydroxybutanoate. (R)-3-Hydroxybutanoate + NAD+ <=> Acetoacetate + NADH + H+ (R01361, EC 1.1.1.30). Catalysed by 3-hydroxybutyrate dehydrogenase: bdhA_1 (DF168_00719), bdhA_2 (DF168_01662).
* (Z)-3-Ureidoacrylate peracid <=> (Z)-3-Peroxyaminoacrylate. (Z)-3-Ureidoacrylate peracid + H2O <=> (Z)-3-Peroxyaminoacrylate + Carbamate (R09947, EC 3.5.1.110). Catalysed by ureidoacrylate peracid hydrolase: rutB (DF168_00042).
* UDP-N-acetyl-2-amino-2-deoxy-D-glucuronate <=> UDP-2-acetamido-2-deoxy-alpha-D-ribo-hex-3-uluronate. UDP-N-acetyl-2-amino-2-deoxy-D-glucuronate + NAD+ <=> UDP-2-acetamido-2-deoxy-alpha-D-ribo-hex-3-uluronate + NADH + H+ (R10140, EC 1.1.1.335). Catalysed by UDP-N-acetyl-2-amino-2-deoxyglucuronate dehydrogenase: iolG_19 (DF168_01365), gfo_3 (DF168_01774).
* 1D-myo-Inositol 3-phosphate <=> myo-Inositol. 1D-myo-Inositol 3-phosphate + H2O <=> myo-Inositol + Orthophosphate (R01187, EC 3.1.3.25). Catalysed by myo-inositol-1(or 4)-monophosphatase: suhB_1 (DF168_01009).
* 1-Acyl-sn-glycerol 3-phosphate <=> Phosphatidate. Phosphatidate + CoA <=> 1-Acyl-sn-glycerol 3-phosphate + Acyl-CoA (R02241, EC 2.3.1.51). Catalysed by 1-acyl-sn-glycerol-3-phosphate acyltransferase: DF168_00640.
* 1-Pyrroline-4-hydroxy-2-carboxylate <=> 2,5-Dioxopentanoate. 1-Pyrroline-4-hydroxy-2-carboxylate + H2O <=> 2,5-Dioxopentanoate + Ammonia (R02280, EC 3.5.4.22). Catalysed by 1-pyrroline-4-hydroxy-2-carboxylate deaminase: dapA_2 (DF168_00311).
* (S)-1-Pyrroline-5-carboxylate <=> L-Proline. L-Proline + NAD+ <=> (S)-1-Pyrroline-5-carboxylate + NADH + H+ (R01248, EC 1.5.1.2). Catalysed by pyrroline-5-carboxylate reductase: proC.
* N(alpha)-Acetyl-L-2,4-diaminobutyrate <=> L-2,4-Diaminobutanoate. N(alpha)-Acetyl-L-2,4-diaminobutyrate + H2O <=> L-2,4-Diaminobutanoate + Acetate (R09801, EC 3.5.1.125). Catalysed by N2-acetyl-L-2,4-diaminobutanoate deacetylase: doeB (DF168_01750).
* N-Acetylmuramate <=> N-Acetylmuramic acid alpha-1-phosphate. N-Acetylmuramate + ATP <=> N-Acetylmuramic acid alpha-1-phosphate + ADP (R11024, EC 2.7.1.221). Catalysed by N-acetylmuramate 1-kinase: amgK (DF168_00225).
* Chorismate <=> Prephenate (R01715, EC 5.4.99.5). Catalysed by chorismate mutase / prephenate dehydratase: pheA (DF168_01711).
* Prephenate <=> Phenylpyruvate. Prephenate <=> Phenylpyruvate + H2O + CO2 (R01373, EC 4.2.1.51). Catalysed by chorismate mutase / prephenate dehydratase: pheA.
* Phenylpyruvate <=> L-Phenylalanine. L-Phenylalanine + 2-Oxoglutarate <=> Phenylpyruvate + L-Glutamate (R00694, EC 2.6.1.9). Catalysed by histidinol-phosphate aminotransferase: hisC_1, hisC_2.
* Succinate semialdehyde <=> Succinate. Succinate semialdehyde + NAD+ + H2O <=> Succinate + NADH + H+ (R00713, EC 1.2.1.16). Catalysed by succinate-semialdehyde dehydrogenase / glutarate-semialdehyde dehydrogenase: davD.
* Succinate semialdehyde <=> Succinate. Succinate semialdehyde + NADP+ + H2O <=> Succinate + NADPH + H+ (R00714, EC 1.2.1.16, 1.2.1.79). Catalysed by succinate-semialdehyde dehydrogenase / glutarate-semialdehyde dehydrogenase: davD.
* Fe-coproporphyrin III <=> Heme. Fe-coproporphyrin III + 2 S-Adenosyl-L-methionine <=> Heme + 2 CO2 + 2 5'-Deoxyadenosine + 2 L-Methionine (R12002, EC 1.3.98.6). Catalysed by AdoMet-dependent heme synthase: mftC (DF168_00330).
* L-Arogenate <=> L-Phenylalanine. L-Arogenate <=> L-Phenylalanine + H2O + CO2 (R00691, EC 4.2.1.51). Catalysed by chorismate mutase / prephenate dehydratase: pheA.
* UDP-glucuronate <=> UDP-D-xylose. UDP-glucuronate <=> UDP-D-xylose + CO2 (R01384, EC 4.1.1.35). Catalysed by UDP-glucuronate decarboxylase: DF168_00523.
* Nitrite <=> Ammonia. Ammonia + 2 H2O + 6 Oxidized ferredoxin <=> Nitrite + 6 Reduced ferredoxin + 6 H+ (R00790, EC 1.7.7.1). Catalysed by ferredoxin-nitrite reductase: sir (DF168_00482).
* Methanol <=> Formaldehyde. Methanol + 2 Ferricytochrome cL <=> Formaldehyde + 2 Ferrocytochrome cL + 2 H+ (R01146, EC 1.1.2.10). Catalysed by lanthanide-dependent methanol dehydrogenase: moxF (DF168_02132).

The pathway described above: Metabolic pathways - Candidatus Moanibacter tarae
KEGG pathway mtar01100
